streptomycin biosynthesis in an organism or community that the file does not name
Subsystem of akk_GCF_018847135.1 (Zhangjyfree/fast-mic-manuscript), a genome-scale metabolic model of an organism or community that the file does not name. It holds 5 reactions and 1 gene.

1. alpha-D-Glucose 1-phosphate 1,6-phosphomutase (rxn00704_c0), EC 5.4.2.2
   Glucose-1-phosphate <=> D-glucose-6-phosphate  (cytosol)
   Genes: NZ_CP072025_1_184
   KEGG R08639; MetaNetX MNXR102548

2. D-Ribose 1,5-phosphomutase (rxn00778_c0), EC 5.4.2.2
   Ribose 1-phosphate <=> ribose-5-phosphate  (cytosol)
   Genes: NZ_CP072025_1_184
   MetaNetX MNXR106810

3. alpha-D-Hexose 1-phosphate 1,6-phosphomutase (rxn02379_c0), EC 5.4.2.2
   alpha-D-Hexose 1-phosphate <=> alpha-D-Hexose 6-phosphate  (cytosol)
   Genes: NZ_CP072025_1_184
   KEGG R03319; MetaNetX MNXR108091

4. alpha-D-glucose 1,6-phosphomutase (rxn12204_c0), EC 5.4.2.2
   Glucose-1-phosphate <=> beta-D-Glucose 6-phosphate  (cytosol)
   Genes: NZ_CP072025_1_184

5. D-Ribose 1,5-phosphomutase (rxn15115_c0), EC 5.4.2.2
   Ribose 1-phosphate <=> alpha-D-Ribose 5-phosphate  (cytosol)
   Genes: NZ_CP072025_1_184